Biosynthesis of secondary metabolites - Paenibacillus sophorae (part 1 of 3)
KEGG pathway psop01110
Organism: Paenibacillus sophorae (Prokaryotes > Bacteria > Bacilli > Paenibacillus)
The steps and any description are KEGG's general ones. This genome's genes are matched to them by orthology.
Class: Pathway map

Valine/isoleucine biosynthesis, pyruvate => valine / 2-oxobutanoate => isoleucine (module M00019, complete in this genome):
Step 1: Pyruvate <=> (S)-2-Acetolactate. (S)-2-Acetolactate + CO2 <=> 2 Pyruvate (R00226, EC 2.2.1.6). Catalysed by acetolactate synthase I/II/III large subunit: alsS (KP014_07460), ilvB (KP014_10360), KP014_23880; acetolactate synthase I/III small subunit: ilvN (KP014_10365).
Step 2: (S)-2-Acetolactate <=> 3-Hydroxy-3-methyl-2-oxobutanoic acid (R05071, EC 1.1.1.86). Catalysed by ketol-acid reductoisomerase: ilvC (KP014_10370).
Step 3: 3-Hydroxy-3-methyl-2-oxobutanoic acid <=> (R)-2,3-Dihydroxy-3-methylbutanoate. (R)-2,3-Dihydroxy-3-methylbutanoate + NADP+ <=> 3-Hydroxy-3-methyl-2-oxobutanoic acid + NADPH + H+ (R04440, EC 1.1.1.86). Catalysed by ketol-acid reductoisomerase: ilvC.
* Alternative to steps 2-3: (S)-2-Acetolactate => (R)-2,3-Dihydroxy-3-methylbutanoate. (R)-2,3-Dihydroxy-3-methylbutanoate + NADP+ <=> (S)-2-Acetolactate + NADPH + H+ (R04439, EC 1.1.1.86). Catalysed by ketol-acid reductoisomerase: ilvC.
Step 4: (R)-2,3-Dihydroxy-3-methylbutanoate <=> 3-Methyl-2-oxobutanoic acid. (R)-2,3-Dihydroxy-3-methylbutanoate <=> 3-Methyl-2-oxobutanoic acid + H2O (R04441, EC 4.2.1.9). Catalysed by dihydroxy-acid dehydratase: ilvD (KP014_01500), ilvD (KP014_11580).
Step 5: 3-Methyl-2-oxobutanoic acid <=> L-Valine. L-Valine + 2-Oxoglutarate <=> 3-Methyl-2-oxobutanoic acid + L-Glutamate (R01214, EC 2.6.1.42). Catalysed by branched-chain amino acid aminotransferase: ilvE (KP014_24785).
Step 6: New starting compound: 2-Oxobutanoate <=> (S)-2-Aceto-2-hydroxybutanoate. Pyruvate + 2-Oxobutanoate <=> (S)-2-Aceto-2-hydroxybutanoate + CO2 (R08648, EC 2.2.1.6). Catalysed by acetolactate synthase I/II/III large subunit: alsS, ilvB, KP014_23880; acetolactate synthase I/III small subunit: ilvN.
Step 7: (S)-2-Aceto-2-hydroxybutanoate <=> (R)-3-Hydroxy-3-methyl-2-oxopentanoate (R05069, EC 1.1.1.86). Catalysed by ketol-acid reductoisomerase: ilvC.
Step 8: (R)-3-Hydroxy-3-methyl-2-oxopentanoate <=> (R)-2,3-Dihydroxy-3-methylpentanoate. (R)-2,3-Dihydroxy-3-methylpentanoate + NADP+ <=> (R)-3-Hydroxy-3-methyl-2-oxopentanoate + NADPH + H+ (R05068, EC 1.1.1.86). Catalysed by ketol-acid reductoisomerase: ilvC.
Step 9: (R)-2,3-Dihydroxy-3-methylpentanoate <=> (S)-3-Methyl-2-oxopentanoic acid. (R)-2,3-Dihydroxy-3-methylpentanoate <=> (S)-3-Methyl-2-oxopentanoic acid + H2O (R05070, EC 4.2.1.9). Catalysed by dihydroxy-acid dehydratase: ilvD.
Step 10: (S)-3-Methyl-2-oxopentanoic acid <=> L-Isoleucine. L-Isoleucine + 2-Oxoglutarate <=> (S)-3-Methyl-2-oxopentanoic acid + L-Glutamate (R02199, EC 2.6.1.42). Catalysed by branched-chain amino acid aminotransferase: ilvE.

Histidine biosynthesis, PRPP => histidine (module M00026, complete in this genome):
Step 1: 5-Phospho-alpha-D-ribose 1-diphosphate <=> 1-(5-Phospho-D-ribosyl)-ATP. 1-(5-Phospho-D-ribosyl)-ATP + Diphosphate <=> ATP + 5-Phospho-alpha-D-ribose 1-diphosphate (R01071, EC 2.4.2.17). Catalysed by ATP phosphoribosyltransferase: KP014_04015; ATP phosphoribosyltransferase regulatory subunit: KP014_04010.
Step 2: 1-(5-Phospho-D-ribosyl)-ATP <=> Phosphoribosyl-AMP. 1-(5-Phospho-D-ribosyl)-ATP + H2O <=> Phosphoribosyl-AMP + Diphosphate (R04035, EC 3.6.1.31). Catalysed by phosphoribosyl-AMP cyclohydrolase / phosphoribosyl-ATP pyrophosphohydrolase: KP014_04045.
Step 3: Phosphoribosyl-AMP <=> 5-(5-Phospho-D-ribosylaminoformimino)-1-(5-phosphoribosyl)-imidazole-4-carboxamide. Phosphoribosyl-AMP + H2O <=> 5-(5-Phospho-D-ribosylaminoformimino)-1-(5-phosphoribosyl)-imidazole-4-carboxamide (R04037, EC 3.5.4.19). Catalysed by phosphoribosyl-AMP cyclohydrolase / phosphoribosyl-ATP pyrophosphohydrolase: KP014_04045.
Step 4: 5-(5-Phospho-D-ribosylaminoformimino)-1-(5-phosphoribosyl)-imidazole-4-carboxamide <=> N-(5'-Phospho-D-1'-ribulosylformimino)-5-amino-1-(5''-phospho-D-ribosyl)-4-imidazolecarboxamide (R04640, EC 5.3.1.16). Catalysed by phosphoribosylformimino-5-aminoimidazole carboxamide ribotide isomerase: hisA (KP014_04035).
Step 5: N-(5'-Phospho-D-1'-ribulosylformimino)-5-amino-1-(5''-phospho-D-ribosyl)-4-imidazolecarboxamide <=> D-erythro-1-(Imidazol-4-yl)glycerol 3-phosphate. N-(5'-Phospho-D-1'-ribulosylformimino)-5-amino-1-(5''-phospho-D-ribosyl)-4-imidazolecarboxamide + L-Glutamine <=> D-erythro-1-(Imidazol-4-yl)glycerol 3-phosphate + 1-(5'-Phosphoribosyl)-5-amino-4-imidazolecarboxamide + L-Glutamate (R04558, EC 4.3.2.10). Catalysed by imidazole glycerol-phosphate synthase subunit HisF: hisF (KP014_04040); imidazole glycerol-phosphate synthase subunit HisH: hisH (KP014_04030).
Step 6: D-erythro-1-(Imidazol-4-yl)glycerol 3-phosphate <=> 3-(Imidazol-4-yl)-2-oxopropyl phosphate. D-erythro-1-(Imidazol-4-yl)glycerol 3-phosphate <=> 3-(Imidazol-4-yl)-2-oxopropyl phosphate + H2O (R03457, EC 4.2.1.19). Catalysed by imidazoleglycerol-phosphate dehydratase: hisB (KP014_04025).
Step 7: 3-(Imidazol-4-yl)-2-oxopropyl phosphate <=> L-Histidinol phosphate. L-Histidinol phosphate + 2-Oxoglutarate <=> 3-(Imidazol-4-yl)-2-oxopropyl phosphate + L-Glutamate (R03243, EC 2.6.1.9). Catalysed by histidinol-phosphate aminotransferase: KP014_13730, KP014_14385, KP014_18185, KP014_22255.
Step 8: L-Histidinol phosphate <=> L-Histidinol. L-Histidinol phosphate + H2O <=> L-Histidinol + Orthophosphate (R03013, EC 3.1.3.15). Catalysed by histidinol-phosphatase (PHP family): hisJ (KP014_04050), KP014_25930.
Step 9: L-Histidinol <=> L-Histidinal. L-Histidinol + NAD+ <=> L-Histidinal + NADH + H+ (R03012, EC 1.1.1.23). Catalysed by histidinol dehydrogenase: hisD (KP014_04020).
Step 10: L-Histidinal <=> L-Histidine. L-Histidinal + H2O + NAD+ <=> L-Histidine + NADH + H+ (R01163, EC 1.1.1.23). Catalysed by histidinol dehydrogenase: hisD.

Riboflavin biosynthesis, plants and bacteria, GTP => riboflavin/FMN/FAD (module M00125, complete in this genome):
Step 1: GTP <=> 2,5-Diamino-6-(5-phospho-D-ribosylamino)pyrimidin-4(3H)-one. GTP + 4 H2O <=> Formate + 2,5-Diamino-6-(5-phospho-D-ribosylamino)pyrimidin-4(3H)-one + 2 Orthophosphate (R00425, EC 3.5.4.25). Catalysed by GTP cyclohydrolase II: KP014_18415; 3,4-dihydroxy 2-butanone 4-phosphate synthase / GTP cyclohydrolase II: KP014_22575.
Step 2: 2,5-Diamino-6-(5-phospho-D-ribosylamino)pyrimidin-4(3H)-one <=> 5-Amino-6-(5'-phosphoribosylamino)uracil. 2,5-Diamino-6-(5-phospho-D-ribosylamino)pyrimidin-4(3H)-one + H2O <=> 5-Amino-6-(5'-phosphoribosylamino)uracil + Ammonia (R03459, EC 3.5.4.26). Catalysed by diaminohydroxyphosphoribosylaminopyrimidine deaminase / 5-amino-6-(5-phosphoribosylamino)uracil reductase: ribD (KP014_22585).
Step 3: 5-Amino-6-(5'-phosphoribosylamino)uracil <=> 5-Amino-6-(5'-phospho-D-ribitylamino)uracil. 5-Amino-6-(5'-phospho-D-ribitylamino)uracil + NADP+ <=> 5-Amino-6-(5'-phosphoribosylamino)uracil + NADPH + H+ (R03458, EC 1.1.1.193). Catalysed by diaminohydroxyphosphoribosylaminopyrimidine deaminase / 5-amino-6-(5-phosphoribosylamino)uracil reductase: ribD.
Step 4: 5-Amino-6-(5'-phospho-D-ribitylamino)uracil <=> 5-Amino-6-(1-D-ribitylamino)uracil. 5-Amino-6-(5'-phospho-D-ribitylamino)uracil + H2O <=> 5-Amino-6-(1-D-ribitylamino)uracil + Orthophosphate (R07280, EC 3.1.3.104). Catalysed by 5-amino-6-(5-phospho-D-ribitylamino)uracil phosphatase: KP014_26285.
Step 5: New starting compound: D-Ribulose 5-phosphate <=> L-3,4-Dihydroxybutan-2-one 4-phosphate. D-Ribulose 5-phosphate <=> L-3,4-Dihydroxybutan-2-one 4-phosphate + Formate (R07281, EC 4.1.99.12). Catalysed by 3,4-dihydroxy 2-butanone 4-phosphate synthase / GTP cyclohydrolase II: KP014_22575.
Step 6: 5-Amino-6-(1-D-ribitylamino)uracil + L-3,4-Dihydroxybutan-2-one 4-phosphate <=> 6,7-Dimethyl-8-(D-ribityl)lumazine. 5-Amino-6-(1-D-ribitylamino)uracil + L-3,4-Dihydroxybutan-2-one 4-phosphate <=> 6,7-Dimethyl-8-(D-ribityl)lumazine + 2 H2O + Orthophosphate (R04457, EC 2.5.1.78). Catalysed by 6,7-dimethyl-8-ribityllumazine synthase: ribE (KP014_22570).
Step 7: 6,7-Dimethyl-8-(D-ribityl)lumazine <=> Riboflavin. 2 6,7-Dimethyl-8-(D-ribityl)lumazine <=> Riboflavin + 5-Amino-6-(1-D-ribitylamino)uracil (R00066, EC 2.5.1.9). Catalysed by riboflavin synthase: KP014_22580.
Step 8: Riboflavin <=> FMN. ATP + Riboflavin <=> ADP + FMN (R00549, EC 2.7.1.26). Catalysed by riboflavin kinase / FMN adenylyltransferase: KP014_19590.
Step 9: FMN <=> FAD. ATP + FMN <=> Diphosphate + FAD (R00161, EC 2.7.7.2). Catalysed by riboflavin kinase / FMN adenylyltransferase: KP014_19590.

C5 isoprenoid biosynthesis, non-mevalonate pathway (module M00096, complete in this genome):
Step 1: D-Glyceraldehyde 3-phosphate + Pyruvate <=> 1-Deoxy-D-xylulose 5-phosphate. Pyruvate + D-Glyceraldehyde 3-phosphate <=> 1-Deoxy-D-xylulose 5-phosphate + CO2 (R05636, EC 2.2.1.7). Catalysed by 1-deoxy-D-xylulose-5-phosphate synthase: dxs (KP014_23010).
Step 2: 1-Deoxy-D-xylulose 5-phosphate <=> 2-C-Methyl-D-erythritol 4-phosphate. 2-C-Methyl-D-erythritol 4-phosphate + NADP+ <=> 1-Deoxy-D-xylulose 5-phosphate + NADPH + H+ (R05688, EC 1.1.1.267). Catalysed by 1-deoxy-D-xylulose-5-phosphate reductoisomerase: KP014_19680.
Step 3: 2-C-Methyl-D-erythritol 4-phosphate <=> 4-(Cytidine 5'-diphospho)-2-C-methyl-D-erythritol. 2-C-Methyl-D-erythritol 4-phosphate + CTP <=> 4-(Cytidine 5'-diphospho)-2-C-methyl-D-erythritol + Diphosphate (R05633, EC 2.7.7.60). Catalysed by 2-C-methyl-D-erythritol 4-phosphate cytidylyltransferase / 2-C-methyl-D-erythritol 2,4-cyclodiphosphate synthase: ispD (KP014_00305).
Step 4: 4-(Cytidine 5'-diphospho)-2-C-methyl-D-erythritol <=> 2-Phospho-4-(cytidine 5'-diphospho)-2-C-methyl-D-erythritol. 4-(Cytidine 5'-diphospho)-2-C-methyl-D-erythritol + ATP <=> 2-Phospho-4-(cytidine 5'-diphospho)-2-C-methyl-D-erythritol + ADP (R05634, EC 2.7.1.148). Catalysed by 4-diphosphocytidyl-2-C-methyl-D-erythritol kinase: KP014_03425.
Step 5: 2-Phospho-4-(cytidine 5'-diphospho)-2-C-methyl-D-erythritol <=> 2-C-Methyl-D-erythritol 2,4-cyclodiphosphate. 2-Phospho-4-(cytidine 5'-diphospho)-2-C-methyl-D-erythritol <=> 2-C-Methyl-D-erythritol 2,4-cyclodiphosphate + CMP (R05637, EC 4.6.1.12). Catalysed by 2-C-methyl-D-erythritol 4-phosphate cytidylyltransferase / 2-C-methyl-D-erythritol 2,4-cyclodiphosphate synthase: ispD.
Step 6: 2-C-Methyl-D-erythritol 2,4-cyclodiphosphate <=> 1-Hydroxy-2-methyl-2-butenyl 4-diphosphate. 2-C-Methyl-D-erythritol 2,4-cyclodiphosphate + 2 Reduced ferredoxin <=> 1-Hydroxy-2-methyl-2-butenyl 4-diphosphate + H2O + 2 Oxidized ferredoxin (R08689, EC 1.17.7.1). Catalysed by (E)-4-hydroxy-3-methylbut-2-enyl-diphosphate synthase: ispG (KP014_25130). Alternatively: 1-Hydroxy-2-methyl-2-butenyl 4-diphosphate + H2O + Oxidized flavodoxin <=> 2-C-Methyl-D-erythritol 2,4-cyclodiphosphate + Reduced flavodoxin (R10859, EC 1.17.7.3). Catalysed by (E)-4-hydroxy-3-methylbut-2-enyl-diphosphate synthase: ispG.
Step 7: 1-Hydroxy-2-methyl-2-butenyl 4-diphosphate <=> Isopentenyl diphosphate. 1-Hydroxy-2-methyl-2-butenyl 4-diphosphate + 2 Reduced ferredoxin + 2 H+ <=> Isopentenyl diphosphate + 2 Oxidized ferredoxin + H2O (R05884, EC 1.17.7.4). Catalysed by 4-hydroxy-3-methylbut-2-en-1-yl diphosphate reductase: KP014_11940.
Step 8: Isopentenyl diphosphate <=> Dimethylallyl diphosphate (R01123, EC 5.3.3.2). Catalysed by isopentenyl-diphosphate Delta-isomerase: fni (KP014_01160).

Lysine biosynthesis, DAP aminotransferase pathway, aspartate => lysine (module M00527, complete in this genome):
Step 1: L-Aspartate <=> 4-Phospho-L-aspartate. ATP + L-Aspartate <=> ADP + 4-Phospho-L-aspartate (R00480, EC 2.7.2.4). Catalysed by aspartate kinase: dapG (KP014_19550), KP014_23115.
Step 2: 4-Phospho-L-aspartate <=> L-Aspartate 4-semialdehyde. L-Aspartate 4-semialdehyde + Orthophosphate + NADP+ <=> 4-Phospho-L-aspartate + NADPH + H+ (R02291, EC 1.2.1.11). Catalysed by aspartate-semialdehyde dehydrogenase: asd (KP014_22670).
Step 3: L-Aspartate 4-semialdehyde <=> (2S,4S)-4-Hydroxy-2,3,4,5-tetrahydrodipicolinate. L-Aspartate 4-semialdehyde + Pyruvate <=> (2S,4S)-4-Hydroxy-2,3,4,5-tetrahydrodipicolinate + H2O (R10147, EC 4.3.3.7). Catalysed by 4-hydroxy-tetrahydrodipicolinate synthase: dapA (KP014_19545), dapA (KP014_22680), KP014_27620.
Step 4: (2S,4S)-4-Hydroxy-2,3,4,5-tetrahydrodipicolinate <=> 2,3,4,5-Tetrahydrodipicolinate. 2,3,4,5-Tetrahydrodipicolinate + NAD+ + H2O <=> (2S,4S)-4-Hydroxy-2,3,4,5-tetrahydrodipicolinate + NADH + H+ (R04198, EC 1.17.1.8). Catalysed by 4-hydroxy-tetrahydrodipicolinate reductase: dapB (KP014_22170). Alternatively: 2,3,4,5-Tetrahydrodipicolinate + NADP+ + H2O <=> (2S,4S)-4-Hydroxy-2,3,4,5-tetrahydrodipicolinate + NADPH + H+ (R04199, EC 1.17.1.8). Catalysed by 4-hydroxy-tetrahydrodipicolinate reductase: dapB.
Step 5: 2,3,4,5-Tetrahydrodipicolinate <=> LL-2,6-Diaminoheptanedioate. LL-2,6-Diaminoheptanedioate + 2-Oxoglutarate <=> 2,3,4,5-Tetrahydrodipicolinate + L-Glutamate + H2O (R07613, EC 2.6.1.83). Catalysed by LL-diaminopimelate aminotransferase: KP014_11305, KP014_23860.
Step 6: LL-2,6-Diaminoheptanedioate <=> meso-2,6-Diaminoheptanedioate (R02735, EC 5.1.1.7). Catalysed by diaminopimelate epimerase: dapF (KP014_15905).
Step 7: meso-2,6-Diaminoheptanedioate <=> L-Lysine. meso-2,6-Diaminoheptanedioate <=> L-Lysine + CO2 (R00451, EC 4.1.1.20). Catalysed by diaminopimelate decarboxylase: lysA (KP014_14035), lysA (KP014_22615).

Shikimate pathway, phosphoenolpyruvate + erythrose-4P => chorismate (module M00022, complete in this genome):
Step 1: Phosphoenolpyruvate + D-Erythrose 4-phosphate <=> 2-Dehydro-3-deoxy-D-arabino-heptonate 7-phosphate. Phosphoenolpyruvate + D-Erythrose 4-phosphate + H2O <=> 2-Dehydro-3-deoxy-D-arabino-heptonate 7-phosphate + Orthophosphate (R01826, EC 2.5.1.54). Catalysed by 3-deoxy-7-phosphoheptulonate synthase: aroF (KP014_11945); 3-deoxy-7-phosphoheptulonate synthase / chorismate mutase: KP014_27360.
Step 2: 2-Dehydro-3-deoxy-D-arabino-heptonate 7-phosphate <=> 3-Dehydroquinate. 2-Dehydro-3-deoxy-D-arabino-heptonate 7-phosphate <=> 3-Dehydroquinate + Orthophosphate (R03083, EC 4.2.3.4). Catalysed by 3-dehydroquinate synthase: aroB (KP014_22295).
Step 3: 3-Dehydroquinate <=> 3-Dehydroshikimate. 3-Dehydroquinate <=> 3-Dehydroshikimate + H2O (R03084, EC 4.2.1.10). Catalysed by 3-dehydroquinate dehydratase I: aroD (KP014_07880).
Step 4: 3-Dehydroshikimate <=> Shikimate. Shikimate + NADP+ <=> 3-Dehydroshikimate + NADPH + H+ (R02413, EC 1.1.1.25). Catalysed by shikimate dehydrogenase: KP014_11225.
Step 5: Shikimate <=> Shikimate 3-phosphate. ATP + Shikimate <=> ADP + Shikimate 3-phosphate (R02412, EC 2.7.1.71). Catalysed by shikimate kinase: KP014_07885, KP014_15705.
Step 6: Shikimate 3-phosphate <=> 5-O-(1-Carboxyvinyl)-3-phosphoshikimate. Phosphoenolpyruvate + Shikimate 3-phosphate <=> Orthophosphate + 5-O-(1-Carboxyvinyl)-3-phosphoshikimate (R03460, EC 2.5.1.19). Catalysed by 3-phosphoshikimate 1-carboxyvinyltransferase: aroA (KP014_15715).
Step 7: 5-O-(1-Carboxyvinyl)-3-phosphoshikimate <=> Chorismate. 5-O-(1-Carboxyvinyl)-3-phosphoshikimate <=> Chorismate + Orthophosphate (R01714, EC 4.2.3.5). Catalysed by chorismate synthase: aroC (KP014_22300).

Threonine biosynthesis, aspartate => homoserine => threonine (module M00018, complete in this genome):
Step 1: L-Aspartate <=> 4-Phospho-L-aspartate. Reaction R00480 (dapG, KP014_23115), as in step 1 of module M00527.
Step 2: 4-Phospho-L-aspartate <=> L-Aspartate 4-semialdehyde. Reaction R02291 (asd), as in step 2 of module M00527.
Step 3: L-Aspartate 4-semialdehyde <=> L-Homoserine. L-Homoserine + NAD+ <=> L-Aspartate 4-semialdehyde + NADH + H+ (R01773, EC 1.1.1.3). Catalysed by homoserine dehydrogenase: KP014_24800. Alternatively: L-Homoserine + NADP+ <=> L-Aspartate 4-semialdehyde + NADPH + H+ (R01775, EC 1.1.1.3). Catalysed by homoserine dehydrogenase: KP014_24800.
Step 4: L-Homoserine <=> O-Phospho-L-homoserine. ATP + L-Homoserine <=> ADP + O-Phospho-L-homoserine (R01771, EC 2.7.1.39). Catalysed by homoserine kinase: KP014_24795.
Step 5: O-Phospho-L-homoserine <=> L-Threonine. O-Phospho-L-homoserine + H2O <=> L-Threonine + Orthophosphate (R01466, EC 4.2.3.1). Catalysed by threonine synthase: KP014_07905.

Pantothenate biosynthesis, valine/L-aspartate => pantothenate (module M00119, complete in this genome):
Step 1: L-Valine <=> 3-Methyl-2-oxobutanoic acid. Reaction R01214 (ilvE), as in step 5 of module M00019.
Step 2: 3-Methyl-2-oxobutanoic acid <=> 2-Dehydropantoate. 5,10-Methylenetetrahydrofolate + 3-Methyl-2-oxobutanoic acid + H2O <=> Tetrahydrofolate + 2-Dehydropantoate (R01226, EC 2.1.2.11). Catalysed by 3-methyl-2-oxobutanoate hydroxymethyltransferase: panB (KP014_22140).
Step 3: 2-Dehydropantoate <=> (R)-Pantoate. (R)-Pantoate + NADP+ <=> 2-Dehydropantoate + NADPH + H+ (R02472, EC 1.1.1.169). Catalysed by 2-dehydropantoate 2-reductase: KP014_24075.
Step 4: New starting compound: L-Aspartate <=> beta-Alanine. L-Aspartate <=> beta-Alanine + CO2 (R00489, EC 4.1.1.11). Catalysed by aspartate 1-decarboxylase: KP014_22130.
Step 5: (R)-Pantoate + beta-Alanine <=> Pantothenate. ATP + (R)-Pantoate + beta-Alanine <=> AMP + Diphosphate + Pantothenate (R02473, EC 6.3.2.1). Catalysed by pantoate--beta-alanine ligase: panC (KP014_22135).

Leucine biosynthesis, 2-oxoisovalerate => 2-oxoisocaproate (module M00432, complete in this genome):
Step 1: 3-Methyl-2-oxobutanoic acid + Acetyl-CoA <=> alpha-Isopropylmalate. alpha-Isopropylmalate + CoA <=> Acetyl-CoA + 3-Methyl-2-oxobutanoic acid + H2O (R01213, EC 2.3.3.13). Catalysed by 2-isopropylmalate synthase: KP014_10375, cimA (KP014_13635).
Step 2: alpha-Isopropylmalate <=> (2R,3S)-3-Isopropylmalate. alpha-Isopropylmalate <=> 2-Isopropylmaleate + H2O (R03968, EC 4.2.1.33). Catalysed by 3-isopropylmalate/(R)-2-methylmalate dehydratase large subunit: leuC (KP014_22035); 3-isopropylmalate/(R)-2-methylmalate dehydratase small subunit: leuD (KP014_22030). Then: (2R,3S)-3-Isopropylmalate <=> 2-Isopropylmaleate + H2O (R04001, EC 4.2.1.33). Catalysed by 3-isopropylmalate/(R)-2-methylmalate dehydratase large subunit: leuC; 3-isopropylmalate/(R)-2-methylmalate dehydratase small subunit: leuD.
Step 3: (2R,3S)-3-Isopropylmalate => 4-Methyl-2-oxopentanoate. (2R,3S)-3-Isopropylmalate + NAD+ <=> (2S)-2-Isopropyl-3-oxosuccinate + NADH + H+ (R04426, EC 1.1.1.85). Catalysed by 3-isopropylmalate dehydrogenase: leuB (KP014_10405). Then: 4-Methyl-2-oxopentanoate + CO2 <=> (2S)-2-Isopropyl-3-oxosuccinate (R01652). Non-enzymatic.

Heme biosynthesis, archaea, siroheme => heme (module M00847, complete in this genome):
Step 1: Siroheme <=> 12,18-Didecarboxysiroheme. Siroheme <=> 12,18-Didecarboxysiroheme + 2 CO2 (R12000, EC 4.1.1.111). Catalysed by siroheme decarboxylase: KP014_18130.
Step 2: 12,18-Didecarboxysiroheme <=> Fe-coproporphyrin III (R12001). Catalysed by Fe-coproporphyrin III synthase: KP014_18140.
Step 3: Fe-coproporphyrin III <=> Heme. Fe-coproporphyrin III + 2 S-Adenosyl-L-methionine <=> Heme + 2 CO2 + 2 5'-Deoxyadenosine + 2 L-Methionine (R12002, EC 1.3.98.6). Catalysed by AdoMet-dependent heme synthase: KP014_18135. Alternatively: Fe-coproporphyrin III + 2 Hydrogen peroxide <=> Heme + 2 CO2 + 4 H2O (R11522, EC 1.3.98.5). Catalysed by hydrogen peroxide-dependent heme synthase: KP014_26040.

dTDP-L-Rha biosynthesis, Glc-1P => dTDP-L-Rha (module M00793, complete in this genome):
Step 1: D-Glucose 1-phosphate <=> dTDP-glucose. dTTP + D-Glucose 1-phosphate <=> Diphosphate + dTDP-glucose (R02328, EC 2.7.7.24). Catalysed by glucose-1-phosphate thymidylyltransferase: rfbA (KP014_00575), KP014_25585, KP014_25765.
Step 2: dTDP-glucose <=> dTDP-4-oxo-6-deoxy-D-glucose. dTDP-glucose <=> dTDP-4-oxo-6-deoxy-D-glucose + H2O (R06513, EC 4.2.1.46). Catalysed by dTDP-glucose 4,6-dehydratase: rfbB (KP014_00495).
Step 3: dTDP-4-oxo-6-deoxy-D-glucose <=> dTDP-4-dehydro-beta-L-rhamnose (R06514, EC 5.1.3.13). Catalysed by dTDP-4-dehydrorhamnose 3,5-epimerase: rfbC (KP014_00580), rfbC (KP014_25590).
Step 4: dTDP-4-dehydro-beta-L-rhamnose <=> dTDP-L-rhamnose. dTDP-L-rhamnose + NADP+ <=> dTDP-4-dehydro-beta-L-rhamnose + NADPH + H+ (R02777, EC 1.1.1.133). Catalysed by dTDP-4-dehydrorhamnose reductase: rfbD (KP014_00490), KP014_25480.

C10-C20 isoprenoid biosynthesis, bacteria (module M00364, complete in this genome):
Step 1: Dimethylallyl diphosphate + Isopentenyl diphosphate <=> Geranyl diphosphate. Dimethylallyl diphosphate + Isopentenyl diphosphate <=> Diphosphate + Geranyl diphosphate (R01658, EC 2.5.1.1). Catalysed by geranylgeranyl diphosphate synthase, type II: KP014_23015.
Step 2: Geranyl diphosphate + Isopentenyl diphosphate <=> trans,trans-Farnesyl diphosphate. Geranyl diphosphate + Isopentenyl diphosphate <=> Diphosphate + trans,trans-Farnesyl diphosphate (R02003, EC 2.5.1.10). Catalysed by geranylgeranyl diphosphate synthase, type II: KP014_23015.
Step 3: trans,trans-Farnesyl diphosphate + Isopentenyl diphosphate <=> Geranylgeranyl diphosphate. trans,trans-Farnesyl diphosphate + Isopentenyl diphosphate <=> Diphosphate + Geranylgeranyl diphosphate (R02061, EC 2.5.1.29). Catalysed by geranylgeranyl diphosphate synthase, type II: KP014_23015.

Cysteine biosynthesis, serine => cysteine (module M00021, complete in this genome):
Step 1: L-Serine <=> O-Acetyl-L-serine. L-Serine + Acetyl-CoA <=> O-Acetyl-L-serine + CoA (R00586, EC 2.3.1.30). Catalysed by serine O-acetyltransferase: cysE (KP014_00295), KP014_06445.
Step 2: O-Acetyl-L-serine + Hydrogen sulfide <=> L-Cysteine. O-Acetyl-L-serine + Hydrogen sulfide <=> L-Cysteine + Acetate (R00897, EC 2.5.1.47). Catalysed by cysteine synthase: cysK (KP014_03585), cysK (KP014_09305), cysK (KP014_15095), cysK (KP014_16500).

Heme biosynthesis, plants and bacteria, glutamate => heme (module M00121, partly present):
Step 1: L-Glutamate <=> L-Glutamyl-tRNA(Glu). tRNA(Glu) + L-Glutamate + ATP <=> L-Glutamyl-tRNA(Glu) + Diphosphate + AMP (R05578, EC 6.1.1.17). Catalysed by glutamyl-tRNA synthetase: gluQRS (KP014_16830).
Step 2: L-Glutamyl-tRNA(Glu) <=> (S)-4-Amino-5-oxopentanoate. L-Glutamyl-tRNA(Glu) + NADPH + H+ <=> (S)-4-Amino-5-oxopentanoate + tRNA(Glu) + NADP+ (R04109, EC 1.2.1.70). Catalysed by glutamyl-tRNA reductase: hemA (KP014_25030).
Step 3: (S)-4-Amino-5-oxopentanoate <=> 5-Aminolevulinate. 5-Aminolevulinate <=> (S)-4-Amino-5-oxopentanoate (R02272, EC 5.4.3.8). Catalysed by glutamate-1-semialdehyde 2,1-aminomutase: KP014_06505, hemL (KP014_24990).
Step 4: 5-Aminolevulinate <=> Porphobilinogen. 2 5-Aminolevulinate <=> Porphobilinogen + 2 H2O (R00036, EC 4.2.1.24). Catalysed by porphobilinogen synthase: hemB (KP014_24995).
Step 5: Porphobilinogen <=> Hydroxymethylbilane. 4 Porphobilinogen + H2O <=> Hydroxymethylbilane + 4 Ammonia (R00084, EC 2.5.1.61). Catalysed by hydroxymethylbilane synthase: hemC (KP014_25015).
Step 6: Hydroxymethylbilane <=> Uroporphyrinogen III. Hydroxymethylbilane <=> Uroporphyrinogen III + H2O (R03165, EC 4.2.1.75). Catalysed by uroporphyrinogen-III synthase: KP014_01325; uroporphyrinogen III methyltransferase / synthase: cobA (KP014_25010).
Step 7: Uroporphyrinogen III <=> Coproporphyrinogen III. Uroporphyrinogen III <=> Coproporphyrinogen III + 4 CO2 (R03197, EC 4.1.1.37). Catalysed by uroporphyrinogen decarboxylase: KP014_08655, hemE (KP014_13445).
Step 8: Coproporphyrinogen III <=> Protoporphyrinogen IX. Reaction R03220 or R06895. No gene is listed for this step.
Step 9: Protoporphyrinogen IX <=> Protoporphyrin. Protoporphyrinogen IX + 3 Oxygen <=> Protoporphyrin + 3 Hydrogen peroxide (R03222, EC 1.3.3.4). Catalysed by protoporphyrinogen/coproporphyrinogen III oxidase: hemG (KP014_13455). Alternatively: Protoporphyrinogen IX + 3 Quinone <=> Protoporphyrin + 3 Hydroquinone (R09489, EC 1.3.5.3). Catalysed by menaquinone-dependent protoporphyrinogen oxidase: KP014_18770.
Step 10: Protoporphyrin <=> Heme. Protoporphyrin + Fe2+ <=> Heme + 2 H+ (R00310, EC 4.98.1.1). Catalysed by protoporphyrin/coproporphyrin ferrochelatase: hemH (KP014_13450).

Siroheme biosynthesis, glutamyl-tRNA => siroheme (module M00846, partly present):
Step 1: L-Glutamyl-tRNA(Glu) <=> (S)-4-Amino-5-oxopentanoate. Reaction R04109 (hemA), as in step 2 of module M00121.
Step 2: (S)-4-Amino-5-oxopentanoate <=> 5-Aminolevulinate. Reaction R02272 (KP014_06505, hemL), as in step 3 of module M00121.
Step 3: 5-Aminolevulinate <=> Porphobilinogen. Reaction R00036 (hemB), as in step 4 of module M00121.
Step 4: Porphobilinogen <=> Hydroxymethylbilane. Reaction R00084 (hemC), as in step 5 of module M00121.
Step 5: Hydroxymethylbilane <=> Uroporphyrinogen III. Reaction R03165 (KP014_01325, cobA), as in step 6 of module M00121.
Step 6: Uroporphyrinogen III <=> Precorrin 2. 2 S-Adenosyl-L-methionine + Uroporphyrinogen III <=> 2 S-Adenosyl-L-homocysteine + Precorrin 2 (R03194, EC 2.1.1.107). Catalysed by uroporphyrin-III C-methyltransferase: cobA (KP014_16635); uroporphyrinogen III methyltransferase / synthase: cobA.
Step 7: Precorrin 2 <=> Sirohydrochlorin. Precorrin 2 + NAD+ <=> Sirohydrochlorin + NADH + H+ (R03947, EC 1.3.1.76). Catalysed by precorrin-2 dehydrogenase: KP014_25020.
Step 8: Sirohydrochlorin <=> Siroheme. Reaction R02864. No gene is listed for this step.

Tryptophan biosynthesis, chorismate => tryptophan (module M00023, partly present):
Step 1: Chorismate <=> Anthranilate. Chorismate + Ammonia <=> Anthranilate + Pyruvate + H2O (R00985, EC 4.1.3.27). Catalysed by anthranilate synthase component I: trpE (KP014_22285). Alternatively: Chorismate + L-Glutamine <=> Anthranilate + Pyruvate + L-Glutamate (R00986, EC 4.1.3.27). Catalysed by anthranilate synthase component I: trpE.
Step 2: Anthranilate <=> N-(5-Phospho-D-ribosyl)anthranilate. N-(5-Phospho-D-ribosyl)anthranilate + Diphosphate <=> Anthranilate + 5-Phospho-alpha-D-ribose 1-diphosphate (R01073, EC 2.4.2.18). Catalysed by anthranilate phosphoribosyltransferase: KP014_16615, trpD (KP014_22280).
Step 3: N-(5-Phospho-D-ribosyl)anthranilate <=> 1-(2-Carboxyphenylamino)-1-deoxy-D-ribulose 5-phosphate (R03509, EC 5.3.1.24). Catalysed by phosphoribosylanthranilate isomerase: KP014_22270.
